Phenylalanine metabolism in Kytococcus sedentarius DSM 20547
Subsystem of KBase model GCF_000023925.1, a genome-scale metabolic model of Kytococcus sedentarius DSM 20547. It holds 4 reactions and 4 genes.
The model file names no subsystems; reactions are grouped by the subsystem or pathway that their identifiers have in BiGG, VMH, KEGG or MetaCyc, so a group may be only a fragment of its pathway.

1. 2-phenylacetamide amidohydrolase, EC 3.5.1.4
   H2O + H+ + 2-Phenylacetamide <-> NH3 + PACT  (cytosol)
   Genes: KSED_RS12955

2. (S)-3-hydroxyacyl-CoA:NAD+ oxidoreductase, EC 1.1.1.157, 1.1.1.35
   NAD + 4 H+ + (3S)-3-Hydroxyadipyl-CoA <-> NADH + 3-Oxoadipyl-CoA  (cytosol)
   Genes: KSED_RS12800

3. L-Phenylalanine:2-oxoglutarate aminotransferase, EC 2.6.1.1, 2.6.1.5, 2.6.1.57
   2-Oxoglutarate + L-Phenylalanine <-> L-Glutamate + Phenylpyruvate  (cytosol)
   Genes: KSED_RS01125

4. Phenylpyruvate:oxygen oxidoreductase (hydroxylating,decarboxylating), EC 1.13.11.27
   O2 + Phenylpyruvate -> CO2 + 2-Hydroxyphenylacetate  (cytosol)
   Genes: KSED_RS05145